1196190.3 (emmamglass/PATHGENN): Exchange and demand reactions
Organism: Listeria monocytogenes serotype 1/2a str. 10-1047
51 reactions.

Boundary reactions, extracellular, both ways: Mn2+; BIOT; L-Phenylalanine; Riboflavin; L-Proline; Folate; K+; Nicotinamide; L-Leucine; H2O; Pyridoxol; Trithionate; L-Histidine; L-Tryptophan; Na+; Ca2+; Fe2+; Thiamin; L-Tyrosine; Nitrate; Deoxyuridine; Mg; Cl-; Sulfate; Phosphate; L-Methionine; PAN; Tetrathionate; Deoxyadenosine; Co2+; Thyminose; L-Glutamate; H+; Sulfite; methymenaquinol 7; Ubiquinol-8; Nitrite; L-Alanine; L-Arginine; L-Asparagine; L-Aspartate; L-Cysteine; L-Glutamine; Glycine; L-Isoleucine; L-Lysine; L-Serine; L-Threonine; L-Valine; D-Glucose.

Boundary reactions, cytosol, leaves the system: Biomass.